COA METABOLISM in an organism or community that the file does not name
Subsystem of reduced_model_S37 (LewisLabUCSD/iCHO3K), a genome-scale metabolic model of an organism or community that the file does not name. It holds 19 reactions and 13 genes.

- H+ + n-[(r)-pantothenoyl]-l-cysteinate <=> co2 + pantetheine in the cytosol. N-((R)-Pantothenoyl)-L-cysteine carboxy-lyase Pantothenate and CoA biosynthesis EC:4.1.1.30, no gene assigned.
- atp c10h12n5o13p3 + pantetheine => H+ + adp c10h12n5o10p2 + pantetheine 4'-phosphate in the cytosol. ATP:pantetheine 4'-phosphotransferase, encoded by Pank3 or Pank2 or Pank1 or Pank4.
- h2o + pantetheine 4'-phosphate => phosphate + pantetheine in the cytosol. phosphatase (pan4p) (EC 3.1.3.-), no gene assigned.
- h2o + pantetheine => (r)-pantothenate + cysteamine in the cytosol. Hydrolase Class ( RXN R02973) (EC 3.5.1.92), encoded by Vnn1.
- atp c10h12n5o13p3 + (r)-pantothenate => H+ + adp c10h12n5o10p2 + d-4'-phosphopantothenate in the cytosol. pantothenate kinase (EC 2.7.1.33), encoded by Pank3 or Pank2 or Pank1 or Pank4.
- l-cysteine + ctp c9h12n3o14p3 + d-4'-phosphopantothenate => H+ + diphosphate + cmp c9h12n3o8p + n-((r)-4-phosphopantothenoyl)-l-cysteine in the cytosol. (R)-4-Phosphopantothenate:L-cysteine ligase EC:6.3.2.5, encoded by Ppcs.
- H+ + n-((r)-4-phosphopantothenoyl)-l-cysteine => co2 + pantetheine 4'-phosphate in the cytosol. phosphopantothenoylcysteine decarboxylase (EC 4.1.1.36), encoded by Ppcdc.
- atp c10h12n5o13p3 + H+ + pantetheine 4'-phosphate => diphosphate + dephospho-coa in the cytosol. Phosphopantetheine adenylyltransferase (EC 2.7.7.3), encoded by Coasy.
- atp c10h12n5o13p3 + dephospho-coa => H+ + CoA + adp c10h12n5o10p2 in the cytosol. dephospho-CoA kinase (EC 2.7.1.24), encoded by Coasy.
- atp c10h12n5o13p3 + l-cysteine + d-4'-phosphopantothenate => amp c10h12n5o7p + H+ + diphosphate + n-((r)-4-phosphopantothenoyl)-l-cysteine in the cytosol. phosphopantothenate-cysteine ligase (EC 6.3.2, 6.3.2.5), encoded by Ppcs.
- atp c10h12n5o13p3 + n-[(r)-pantothenoyl]-l-cysteinate => H+ + adp c10h12n5o10p2 + n-((r)-4-phosphopantothenoyl)-l-cysteine in the cytosol. ATP:pantothenate 4-phosphotransferase (EC 2.7.1.33), encoded by Pank3 or Pank2 or Pank1 or Pank4.
- atp c10h12n5o13p3 + n-[(r)-pantothenoyl]-l-cysteinate => H+ + adp c10h12n5o10p2 + n-((r)-4-phosphopantothenoyl)-l-cysteine in the mitochondrion. ATP:pantothenate 4-phosphotransferase (EC 2.7.1.33), encoded by Pank3 or Pank2 or Pank1 or Pank4.
- H+ + n-((r)-4-phosphopantothenoyl)-l-cysteine <=> co2 + pantetheine 4'-phosphate in the mitochondrion. N-[(R)-4-Phosphopantothenoyl]-L-cysteine carboxy-lyase Pantothenate and CoA biosynthesis EC:4.1.1.36, encoded by Ppcdc.
- H+ + atp c10h12n5o13p3 + pantetheine 4'-phosphate => diphosphate + dephospho-coa in the mitochondrion. ATP:pantetheine-4-phosphate adenylyltransferase Pantothenate and CoA biosynthesis EC:2.7.7.3, encoded by Coasy.
- atp c10h12n5o13p3 + dephospho-coa => CoA + H+ + adp c10h12n5o10p2 in the mitochondrion. ATP:dephospho-CoA 3-phosphotransferase Pantothenate and CoA biosynthesis EC:2.7.1.24, encoded by Coasy.
- h2o + CoA => phosphate + dephospho coenzyme a in the lysosome. Lysosomal Acid Phosphorylase (CoA), encoded by Acp2 or Acp3 or Acp6 or Acp5.
- atp c10h12n5o13p3 + pantetheine => H+ + adp c10h12n5o10p2 + pantetheine 4'-phosphate in the mitochondrion. ATP:pantothenate 4-phosphotransferase Pantothenate and CoA biosynthesis EC:2.7.1.33 (EC 2.7.1.34), encoded by Pank3 or Pank2 or Pank1 or Pank4.
- CoA + apoprotein => adenosine 3',5'-bismonophosphate + acyl carrier protein in the cytosol. phosphopantetheinyl transferase (EC 2.7.8.7), encoded by Aasdhppt.
- h2o + acyl carrier protein => apoprotein + pantetheine 4'-phosphate in the cytosol. [Acyl-carrier-protein] 4-pantetheine-phosphohydrolase Pantothenate and CoA biosynthesis EC:3.1.4.14, no gene assigned.

Genes: Aasdhppt, Pank3, Pank2, Pank1, Pank4, Coasy, Acp2, Acp3, Acp6, Acp5, Vnn1, Ppcdc, Ppcs